# Cardiolipin Biosynthesis CL(16:1(9Z)/16:1(9Z)/18:1(9Z)/20:3(5Z,8Z,11Z)) (SMP0083949, PW084967)

Organism: Caenorhabditis elegans
Category: Metabolite Pathway / Metabolic

## Description
Cardiolipin (CL) is an important component of the inner mitochondrial membrane where it constitutes about 20% of the total lipid composition. It is essential for the optimal function of numerous enzymes that are involved in mitochondrial energy metabolism (Wikipedia). Cardiolipin biosynthesis occurs mainly in the mitochondria, but there also exists an alternative synthesis route for CDP-diacylglycerol that takes place in the endoplasmic reticulum. This second route may supplement this pathway. All membrane-localized enzymes are coloured dark green in the image. First, dihydroxyacetone phosphate (or glycerone phosphate) from glycolysis is used by the cytosolic enzyme glycerol-3-phosphate dehydrogenase [NAD(+)] to synthesize sn-glycerol 3-phosphate. Second, the mitochondrial outer membrane enzyme glycerol-3-phosphate acyltransferase esterifies an acyl-group to the sn-1 position of sn-glycerol 3-phosphate to form 1-acyl-sn-glycerol 3-phosphate (lysophosphatidic acid or LPA). Third, the enzyme 1-acyl-sn-glycerol-3-phosphate acyltransferase converts LPA into phosphatidic acid (PA or 1,2-diacyl-sn-glycerol 3-phosphate) by esterifying an acyl-group to the sn-2 position of the glycerol backbone. PA is then transferred to the inner mitochondrial membrane to continue cardiolipin synthesis. Fourth, magnesium-dependent phosphatidate cytidylyltransferase catalyzes the conversion of PA into CDP-diacylglycerol. Fifth, CDP-diacylglycerol--glycerol-3-phosphate 3-phosphatidyltransferase synthesizes phosphatidylglycerophosphate (PGP). Sixth, phosphatidylglycerophosphatase and protein-tyrosine phosphatase dephosphorylates PGP to form phosphatidylglycerol (PG). Last, cardiolipin synthase catalyzes the synthesis of cardiolipin by transferring a phosphatidyl group from a second CDP-diacylglycerol to PG.

## Reactions and transport
1. NADH + Dihydroxyacetone phosphate + Hydrogen Ion => NAD + Glycerol 3-phosphate; enzyme: Glycerol-3-phosphate dehydrogenase [NAD(+)], cytoplasmic (gpdh-2)
2. Palmitoleyl-CoA + Glycerol 3-phosphate => Coenzyme A + LPA(16:1(9Z)/0:0); enzyme: Probable glycerol-3-phosphate acyltransferase, mitochondrial (acl-6)
3. LPA(16:1(9Z)/0:0) + Palmitoleyl-CoA => Coenzyme A + PA(16:1(9Z)/16:1(9Z)); enzyme: Putative 1-acyl-sn-glycerol-3-phosphate acyltransferase acl-1 (acl-1)
4. Transport: PA(16:1(9Z)/16:1(9Z)) [Mitochondrial Outer Membrane] => PA(16:1(9Z)/16:1(9Z)) [Mitochondrial Inner Membrane]
5. Cytidine triphosphate + PA(16:1(9Z)/16:1(9Z)) => CDP-DG(16:1(9Z)/16:1(9Z)) + Pyrophosphate; enzyme: Phosphatidate cytidylyltransferase (cdgs-1); EC 2.7.7.41
6. CDP-DG(16:1(9Z)/16:1(9Z)) + Glycerol 3-phosphate => Cytidine monophosphate + PGP(16:1(9Z)/16:1(9Z)); enzyme: CDP-diacylglycerol--glycerol-3-phosphate 3-phosphatidyltransferase (pgs-1); EC 2.7.8.5
7. PGP(16:1(9Z)/16:1(9Z)) + Water => PG(16:1(9Z)/16:1(9Z)) + Phosphate; enzyme: Uncharacterized protein (F13D11.3)
8. PG(16:1(9Z)/16:1(9Z)) + CDP-DG(18:1(9Z)/20:3(5Z,8Z,11Z)) => Cytidine monophosphate + CL(16:1(9Z)/16:1(9Z)/18:1(9Z)/20:3(5Z,8Z,11Z)); enzyme: Probable cardiolipin synthase (CMP-forming) (crls-1)

## Linked pathways
Glycolysis via Dihydroxyacetone phosphate

## Proteins
Probable glycerol-3-phosphate dehydrogenase 2 (gpdh-2, P34517); Probable cardiolipin synthase (CMP-forming) (crls-1, O01916); Uncharacterized protein (F13D11.3, Q19388); CDP-diacylglycerol--glycerol-3-phosphate 3-phosphatidyltransferase (pgs-1, Q9BL79); Phosphatidate cytidylyltransferase (cdgs-1, P53439); Putative 1-acyl-sn-glycerol-3-phosphate acyltransferase acl-1 (acl-1, Q93841); Probable glycerol-3-phosphate acyltransferase, mitochondrial (acl-6, Q22949)

## Metabolites
CDP-DG(16:1(9Z)/16:1(9Z)); CDP-DG(18:1(9Z)/20:3(5Z,8Z,11Z)); CL(16:1(9Z)/16:1(9Z)/18:1(9Z)/20:3(5Z,8Z,11Z)); Coenzyme A; Cytidine monophosphate; Cytidine triphosphate; Dihydroxyacetone phosphate; Glycerol 3-phosphate; Hydrogen Ion; LPA(16:1(9Z)/0:0); NAD; NADH; PA(16:1(9Z)/16:1(9Z)); PG(16:1(9Z)/16:1(9Z)); PGP(16:1(9Z)/16:1(9Z)); Palmitoleyl-CoA; Phosphate; Pyrophosphate; Water

## References
PMID 22409430, PMID 28978773, PMID 26121959, PMID 7906398, PMID 9851916, PMID 24449268